Phenylpropanoid biosynthesis in Escherichia coli CFT073
Subsystem of AGORA2 Escherichia coli CFT073, a genome-scale metabolic model of Escherichia coli CFT073, version 2.01. It holds 4 reactions and 2 genes.

- Coniferaldehyde + H2O + NADP+ ⇌ Ferulate + 2 H+ + NADPH in the cytosol. Coniferyl aldehyde:NADP oxidoreductase, encoded by WP_000173201.1 or C_RS07790.
- Coniferaldehyde + H2O + NAD+ ⇌ Ferulate + 2 H+ + NADH in the cytosol. Coniferyl aldehyde:NAD oxidoreductase, encoded by WP_000173201.1 or C_RS07790.
- H2O + NADP+ + Sinapaldehyde ⇌ 2 H+ + NADPH + Sinapate in the cytosol. sinapoyl aldehyde:NADP oxidoreductase, encoded by C_RS07790 or WP_000173201.1.
- H2O + NAD+ + Sinapaldehyde ⇌ 2 H+ + NADH + Sinapate in the cytosol. sinapoyl aldehyde:NAD oxidoreductase, encoded by WP_000173201.1 or C_RS07790.